S29_minglc_871_04-11-2021 (andreas-wagner-uzh/community-assembly-2022): Reactions with no subsystem (part 3 of 3)
Organism: an organism or community that the file does not name
757 reactions.

491. 2-Aminobenzoate carboxy-lyase (R00990)
   anth <-> CO2 + Aniline  (cytosol)

492. 4-Aminobenzoate carboxy-lyase (R01860)
   4abz <-> CO2 + Aniline  (cytosol)

493. ijo1366_ECOLI_15_CBPS
   H2O + 2 ATP + L-Glutamine + hco3 -> 2 ADP + Phosphate + L-Glutamate + 2 H+ + cbp  (cytosol)

494. ijo1366_ECOLI_488_PRAIS
   ATP + fpram -> ADP + Phosphate + 2 H+ + air  (cytosol)

495. ijo1366_ECOLI_364_AMPMS2
   H2O + NAD + air -> NADH + 2 for + 3 H+ + 4ampm  (cytosol)

496. ijo1366_ECOLI_251_PMPK
   ATP + 4ampm -> ADP + 2mahmp  (cytosol)

497. ijo1366_ECOLI_261_RBFSa
   4r5au + db4p -> 2 H2O + Phosphate + dmlz  (cytosol)

498. ijo1366_ECOLI_19_RBFSb
   2 dmlz -> Riboflavin + 4r5au  (cytosol)

499. ijo1366_ECOLI_557_RBFK
   ATP + Riboflavin -> ADP + fmn + H+  (cytosol)

500. ijo1366_ECOLI_486_FMNAT
   ATP + fmn + H+ -> PPi + FAD  (cytosol)

501. ijo1366_ECOLI_1060_PUNP5
   Phosphate + ins <-> HYXN + r1p  (cytosol)

502. ijo1366_ECOLI_941_HXAND
   H2O + NAD + HYXN -> NADH + H+ + xan  (cytosol)

503. ijo1366_ECOLI_701_PUNP6
   Phosphate + Deoxyinosine <-> HYXN + deoxyribose-1-phosphate  (cytosol)

504. ijo1366_ECOLI_145_PPM2
   deoxyribose-1-phosphate <-> deoxyribose-5-phosphate  (cytosol)

505. ijo1366_ECOLI_399_ADK1
   ATP + AMP <-> 2 ADP  (cytosol)

506. ijo1366_ECOLI_737_FADRx
   NADH + FAD + H+ -> NAD + fadh2  (cytosol)

507. Cyclic pyranopterin monophosphate synthase (ijo1366_CPMPS)
   H2O + GTP -> PPi + Cyclic pyranopterin monophosphate; C18239  (cytosol)

508. carbamate hydro-lyase (R07315)
   H2O + cynt <-> cbm  (cytosol)

509. 2-Aminobut-2-enoate aminohydrolase (spontaneous) (R08637)
   H2O + 2-Aminobut-2-enoate <-> NH3 + 2-Oxobutyrate  (cytosol)

510. ECOLI_27_FEOXAMR3
   rbflvrd + 2 Generic ferrioxamine-Fe-III -> 2 Fe2+ + 2 H+ + Riboflavin + 2 feoxam-un  (cytosol)

511. ijo1366_ECOLI_755_SHCHF
   Fe2+ + scl -> 3 H+ + Siroheme  (cytosol)

512. SUF [2Fe-2S] Synthesis (ijo1366_S2FE2SS)
   H2O + ATP + 2 Fe2+ + fadh2 + SufBCD scaffold complex + 2 SufSE with bound sulfur -> ADP + Phosphate + FAD + 7 H+ + SufBCD with bound [2Fe-2S] cluster + 2 SufSE sulfur acceptor complex  (cytosol)

513. SUF [2Fe-2S] Transfer (ijo1366_S2FE2ST)
   4 H+ + SufBCD with bound [2Fe-2S] cluster -> [2Fe-2S] iron-sulfur cluster + SufBCD scaffold complex  (cytosol)

514. SUF [2Fe-2S] regeneration (ijo1366_S2FE2SR)
   [2Fe-1S] desulfurated iron-sulfur cluster + H2O + ATP + SufBCD scaffold complex + SufSE with bound sulfur -> ADP + Phosphate + 5 H+ + SufBCD with bound [2Fe-2S] cluster + SufSE sulfur acceptor complex  (cytosol)

515. SUF Cysteine desulfuration (ijo1366_SCYSDS)
   L-Cysteine + SufSE sulfur acceptor complex -> L-Alanine + SufSE with bound sulfur  (cytosol)

516. Ethanolamine:oxygen oxidoreductase (deaminating) (R01469)
   H2O + O2 + etha <-> NH3 + H2O2 + gcald  (cytosol)

517. Dihydroneopterin aldolase reversible (ijo1366_DHNPA2r)
   dhnpt <-> 6-hydroxymethyl dihydropterin + gcald  (cytosol)

518. ijo1366_ECOLI_277_HPPK2
   6-hydroxymethyl dihydropterin + ATP -> 6-hydroxymethyl-dihydropterin pyrophosphate + AMP + H+  (cytosol)

519. ijo1366_ECOLI_248_DHPS2
   6-hydroxymethyl-dihydropterin pyrophosphate + 4abz -> PPi + dhpt  (cytosol)

520. ijo1366_ECOLI_798_GCALDD
   H2O + NAD + gcald -> NADH + 2 H+ + glyclt  (cytosol)

521. ijo1366_ECOLI_846_GLYCTO2
   glyclt + Q -> glx + QH2  (cytosol)

522. ijo1366_ECOLI_353_HEPT4
   adphep-LD + Glucosyl-glucosyl-galactosyl-glucosyl-inner core oligosaccharide lipid A -> ADP + H+ + Core oligosaccharide lipid A  (cytosol)

523. ijo1366_ECOLI_615_DHCIND
   NAD + Cis-3-(3-carboxyethenyl)-3,5-cyclohexadiene-1,2-diol -> NADH + H+ + 2,3-dihydroxicinnamic acid  (cytosol)

524. ijo1366_ECOLI_690_DHCINDO
   O2 + 2,3-dihydroxicinnamic acid -> H+ + 2-hydroxy-6-ketononatrienedioate  (cytosol)

525. L-Serine hydro-lyase (adding pyrazole) (R02378)
   L-Serine + Pyrazole <-> H2O + beta-Pyrazol-1-ylalanine  (cytosol)

526. ijo1366_ECOLI_775_PGMT
   Glucose-1-phosphate <-> D-glucose-6-phosphate  (cytosol)

527. ijo1366_ECOLI_785_G6PDH2r
   NADP + D-glucose-6-phosphate <-> NADPH + H+ + 6pgl  (cytosol)

528. trehalose 6-phosphate:phosphate b-D-glucosyltransferase (R05767)
   Phosphate + tre6p <-> D-glucose-6-phosphate + beta-D-Glucose 1-phosphate  (cytosol)

529. ijo1366_ECOLI_786_TRE6PS
   udpg + D-glucose-6-phosphate -> udp + H+ + tre6p  (cytosol)

530. ijo1366_ECOLI_1027_TRE6PP
   H2O + tre6p -> Phosphate + tre  (cytosol)

531. ijo1366_ECOLI_770_FRULYSDG
   H2O + Fructoselysine Phosphate <-> L-Lysine + D-glucose-6-phosphate  (cytosol)

532. L-lysine:NAD+ oxidoreductase (deaminating, cyclizing) (R00445)
   NAD + L-Lysine <-> NADH + NH3 + H+ + delta1-Piperideine-2-carboxylate  (cytosol)

533. sn-Glycerol-3-phosphate:D-glucose 6-phosphotransferase (R00850)
   D-Glucose + Glycerol-3-phosphate <-> D-glucose-6-phosphate + glyc  (cytosol)

534. 1,4-dihydroxy-2-napthoyl-CoA synthase (ijo1366_DHNCOAS)
   H+ + sbzcoa -> H2O + 14dhncoa  (cytosol)

535. Propane-1,2-diol:NADP+ oxidoreductase (R02259)
   NADP + 1,2-Propanediol <-> NADPH + H+ + lald-L  (cytosol)

536. ijo1366_ECOLI_555_RBK_L1
   ATP + L-Ribulose -> ADP + H+ + L-ribulose-5-phosphate  (cytosol)

537. ijo1366_ECOLI_406_AGM3PA
   H2O + N-Acetyl-D-glucosamine(anhydrous)N-Acetylmuramyl-tripeptide -> L-alanine-D-glutamate-meso-2,6-diaminoheptanedioate + N-Acetyl-D-glucosamine(anhydrous)N-Acetylmuramic acid  (cytosol)

538. ijo1366_ECOLI_890_ALR2
   NADPH + H+ + mthgxl -> NADP + acetol  (cytosol)

539. Peroxyureidoacrylate hydrolase (ijo1366_URACPAH)
   H2O + Ureidoacrylate peracid -> H+ + cbm + Peroxyaminoacrylate  (cytosol)

540. ijo1366_ECOLI_1107_NODOx
   NADH + 2 O2 + 2 no -> NAD + H+ + 2 no3  (cytosol)

541. ijo1366_R00977
   NAD + 56dura <-> NADH + H+ + ura  (cytosol)

542. GDP-mannose phyrophosphatase (ijo1366_GDPMNP)
   H2O + GDP-mannose -> 2 H+ + GMP + man1p  (cytosol)

543. Phosphomannomutase (ijo1366_PMANM)
   man1p <-> man6p  (cytosol)

544. ijo1366_ECOLI_959_MN6PP
   H2O + man6p -> Phosphate + man  (cytosol)

545. ijo1366_ECOLI_1092_MANAO
   NAD + mana <-> NADH + H+ + fruur  (cytosol)

546. ijo1366_ECOLI_816_GUI1
   glcur <-> fruur  (cytosol)

547. rxn11662 (R05822)
   O2 + 2 5'-Oxoinosine <-> 2 9-Riburonosylhypoxanthine  (cytosol)

548. ijo1366_ECOLI_974_SSALy
   H2O + NADP + 4-Oxobutanoate -> NADPH + Succinate + 2 H+  (cytosol)

549. ijo1366_ECOLI_351_GLCS1
   ADPglucose -> ADP + H+ + glycogen  (cytosol)

550. L-Sorbose:NADP+ 5-oxidoreductase (R01694)
   NADP + L-Sorbose <-> NADPH + H+ + 5-Dehydro-D-fructose  (cytosol)

551. D(-)-tartrate dehydratase (ijo1366_DTARTD)
   tartr-D -> H2O + Oxaloacetate  (cytosol)

552. ijo1366_ECOLI_980_MCITS
   H2O + Oxaloacetate + Propionyl-CoA -> CoA + H+ + 2-Methylcitrate  (cytosol)

553. ijo1366_ECOLI_542_PPCK
   ATP + Oxaloacetate -> ADP + CO2 + Phosphoenolpyruvate  (cytosol)

554. ijo1366_ECOLI_419_KDOPS
   H2O + Phosphoenolpyruvate + ara5p -> Phosphate + kdo8p  (cytosol)

555. ijo1366_ECOLI_950_KDOPP
   H2O + kdo8p -> Phosphate + KDO  (cytosol)

556. Oxaloacetate keto-enol-isomerase (R00363)
   Oxaloacetate <-> enol-Oxaloacetate  (cytosol)

557. 2,3 dioxo-L-gulonate reductase (ijo1366_DOGULNR)
   NADH + H+ + 23doguln -> NAD + 3dhguln  (cytosol)

558. N-Acyl-D-hexosamine:oxygen 1-oxidoreductase (R01203)
   H2O + O2 + N-Acetyl-D-glucosamine <-> H2O2 + N-Acetyl-D-glucosaminate  (cytosol)

559. ijo1366_ECOLI_1051_HSDy
   NADP + hom-L <-> NADPH + H+ + aspsa  (cytosol)

560. ijo1366_ECOLI_1016_SDPDS
   H2O + sl26da -> Succinate + 26dap-LL  (cytosol)

561. ijo1366_ECOLI_78_DAPE
   26dap-LL <-> 26dap-M  (cytosol)

562. ijo1366_ECOLI_80_DAPDC
   H+ + 26dap-M -> CO2 + L-Lysine  (cytosol)

563. Inorganic triphosphatase (ijo1366_PPA2)
   H2O + Triphosphate -> Phosphate + PPi + H+  (cytosol)

564. ECOLI_749_FEOXAMR1
   fadh2 + 2 Generic ferrioxamine-Fe-III -> FAD + 2 Fe2+ + 2 H+ + 2 feoxam-un  (cytosol)

565. D-Mannonate:NADP+ 6-oxidoreductase (R02456)
   NADP + mana <-> NADPH + H+ + D-Mannuronate  (cytosol)

566. 3alpha,7alpha-Dihydroxy-5beta-cholestan-26-al:NAD+ oxidoreductase (R04506)
   H2O + NAD + 3alpha,7alpha-Dihydroxy-5beta-cholestan-26-al <-> NADH + H+ + 3alpha,7alpha-Dihydroxy-5beta-cholestanate  (cytosol)

567. L-phenylalanine,tetrahydrobiopterin:oxygen (R07211)
   O2 + L-Phenylalanine + Tetrahydrobiopterin <-> L-Tyrosine + 4a-Hydroxytetrahydrobiopterin  (cytosol)

568. 4a-hydroxytetrahydrobiopterin hydro-lyase (R04734)
   4a-Hydroxytetrahydrobiopterin <-> H2O + Dihydrobiopterin  (cytosol)

569. ijo1366_ECOLI_1017_FACOAE180
   H2O + stcoa -> CoA + H+ + ocdca  (cytosol)

570. ijo1366_ECOLI_570_NDPK2
   ATP + udp <-> ADP + UTP  (cytosol)

571. ijo1366_ECOLI_1036_NTPP8
   H2O + UTP -> PPi + H+ + ump  (cytosol)

572. ijo1366_ECOLI_418_ADSK
   ATP + APS -> ADP + 3-phosphoadenylylsulfate + H+  (cytosol)

573. 3'-Phosphoadenylylsulfate:choline sulfotransferase (R01027)
   3-phosphoadenylylsulfate + chol -> Adenosine 3-5-bisphosphate + H+ + Choline sulfate  (cytosol)

574. ijo1366_ECOLI_993_BPNT
   H2O + Adenosine 3-5-bisphosphate -> Phosphate + AMP  (cytosol)

575. ijo1366_ECOLI_144_TMAOR2
   2-Demethylmenaquinol 8 + H+ + tmao -> H2O + tma + 2dmmq8  (cytosol)

576. ijo1366_ECOLI_716_RHAT1
   dtdprmn + Kdo-phospho-heptosyl-phospho-heptosyl-heptosyl-kdo2-lipidA -> H+ + dTDP + Inner core oligosaccharide lipid A (E coli)  (cytosol)

577. ijo1366_ECOLI_476_DTMPK
   ATP + dtmp <-> ADP + dTDP  (cytosol)

578. ijo1366_ECOLI_475_NDPK4
   ATP + dTDP <-> ADP + TTP  (cytosol)

579. 21-Hydroxysteroid:NAD+ 21-oxidoreductase (R03043)
   NAD + Pregnan-21-ol <-> NADH + H+ + Pregnan-21-al  (cytosol)

580. Acylphosphatase (C16:1) (ijo1366_APH161)
   H2O + Hexadecanoyl-phosphate (n-C16:1) -> Phosphate + 2 H+ + Hexadecenoate (n-C16:1)  (cytosol)

581. ijo1366_ECOLI_632_HCO3E
   H2O + CO2 <-> H+ + hco3  (cytosol)

582. ijo1366_ECOLI_400_ADK3
   AMP + GTP <-> ADP + gdp  (cytosol)

583. ijo1366_ECOLI_178_IPMD
   NAD + 3c2hmp -> NADH + H+ + 3c4mop  (cytosol)

584. ijo1366_ECOLI_180_OMCDC
   H+ + 3c4mop -> CO2 + 4mop  (cytosol)

585. ijo1366_ECOLI_1053_HPYRI
   hpyr <-> 2h3oppan  (cytosol)

586. ijo1366_ECOLI_147_TRSARr
   NADH + H+ + 2h3oppan <-> NAD + glyc-R  (cytosol)

587. ijo1366_ECOLI_509_GLYCK2
   ATP + glyc-R -> ADP + H+ + 2pg  (cytosol)

588. D-Glycerate-2-phosphate phosphohydrolase (R01748)
   H2O + 2pg <-> Phosphate + glyc-R  (cytosol)

589. (R,R)-Tartrate carboxy-lyase (R01751)
   tartr-L <-> CO2 + glyc-R  (cytosol)

590. ijo1366_ECOLI_148_LPLIPAL2A161
   2-hexadec-9-enoyl-sn-glycerol 3-phosphate + H2O -> 2 H+ + Glycerol-3-phosphate + Hexadecenoate (n-C16:1)  (cytosol)

591. ijo1366_ECOLI_840_G3PAT180
   Glycerol-3-phosphate + Octadecanoyl-ACP (n-C18:0ACP) -> 1-octadecanoyl-sn-glycerol 3-phosphate + ACP  (cytosol)

592. ijo1366_ECOLI_593_PGSA120
   Glycerol-3-phosphate + CDP-1,2-didodecanoylglycerol -> CMP + H+ + Phosphatidylglycerophosphate (didodecanoyl, n-C12:0)  (cytosol)

593. ijo1366_ECOLI_837_G3PD6
   Glycerol-3-phosphate + mql7 -> Glycerone-phosphate + Menaquinol  (cytosol)

594. ijo1366_ECOLI_841_G3PAT181
   Glycerol-3-phosphate + Cis-octadec-11-enoyl-[acyl-carrier protein] (n-C18:1) -> 1-octadec-11-enoyl-sn-glycerol 3-phosphate + ACP  (cytosol)

595. ijo1366_ECOLI_611_PGSA140
   Glycerol-3-phosphate + CDP-1,2-ditetradecanoylglycerol -> CMP + H+ + Phosphatidylglycerophosphate (ditetradecanoyl, n-C14:0)  (cytosol)

596. Pregnenolone:NADP+ 3-oxidoreductase (R02217)
   NADP + Pregnenolone <-> NADPH + H+ + Progesterone  (cytosol)

597. ijo1366_ECOLI_1139_RPE
   ru5p-D <-> D-Xylulose5-phosphate  (cytosol)

598. ijo1366_ECOLI_1063_EDTXS4
   myrsACP + KDO(2)-lipid IV(A) with palmitoleoyl -> ACP + Cold adapted KDO(2)-lipid (A)  (cytosol)

599. ijo1366_ECOLI_610_PSSA141
   L-Serine + CDP-1,2-ditetradec-7-enoylglycerol -> CMP + H+ + Phosphatidylserine (ditetradec-7-enoyl, n-C14:1)  (cytosol)

600. ijo1366_ECOLI_860_GTPCII2
   3 H2O + GTP -> 2,5-Diamino-6-(ribosylamino)-4-(3H)-pyrimidinone 5'-phosphate + PPi + for + 2 H+  (cytosol)

601. ijo1366_ECOLI_77_DHPPDA2
   2,5-Diamino-6-(ribosylamino)-4-(3H)-pyrimidinone 5'-phosphate + H2O + H+ -> 5apru + NH3  (cytosol)

602. ijo1366_ECOLI_265_APRAUR
   NADPH + H+ + 5apru -> NADP + 5aprbu  (cytosol)

603. ijo1366_ECOLI_264_PMDPHT
   H2O + 5aprbu -> Phosphate + 4r5au  (cytosol)

604. NADPH:N-hydroxy-2-acetamidofluorene N-oxidoreductase (R04047)
   H2O + NADP + 2-Acetamidofluorene <-> NADPH + H+ + N-Hydroxy-2-acetamidofluorene  (cytosol)

605. taxifolin,NADPH:oxygen oxidoreductase (8-hydroxylating) (R03638)
   NADPH + O2 + H+ + Taxifolin <-> H2O + NADP + 2,3-Dihydrogossypetin  (cytosol)

606. ijo1366_ECOLI_64_DAPAL
   H2O + 2,3-Diaminopropionate -> Pyruvate + 2 NH3  (cytosol)

607. ijo1366_ECOLI_458_PACCOAL
   ATP + CoA + pac -> PPi + AMP + phaccoa  (cytosol)

608. Ring 1,2-phenylacetyl-CoA epoxidase (NADPH) (ijo1366_PACCOAE)
   NADPH + O2 + H+ + phaccoa -> H2O + NADP + Ring 1,2-epoxyphenylacetyl-CoA  (cytosol)

609. ijo1366_ECOLI_1048_UPP3S
   Hydroxymethylbilane -> H2O + UroporphyrinogenIII  (cytosol)

610. ijo1366_ECOLI_39_UPPDC1
   4 H+ + UroporphyrinogenIII -> 4 CO2 + cpppg3  (cytosol)

611. ijo1366_ECOLI_1138_A5PISO
   ru5p-D <-> ara5p  (cytosol)

612. 4-Hydroxy-3-methoxybenzoate:oxygen oxidoreductase (R05273)
   H2O + NAD + Vanillate <-> NADH + O2 + H+ + Vanillin  (cytosol)

613. R04246
   CO2 + Ciliatine <-> Phosphonoalanine  (cytosol)

614. ijo1366_ECOLI_354_HEPT2
   adphep-LD + Heptosyl-kdo2-lipidA -> ADP + H+ + Heptosyl-heptosyl-kdo2-lipidA  (cytosol)

615. 2-aminophenol:oxygen oxidoreductase (R08762)
   O2 + 2 o-Aminophenol <-> 2 H2O + 2 1,2-Benzoquinone monoimine  (cytosol)

616. 6-iminocyclohexa-2,4-dienone oxidoreductase (dimerizing) (R08763)
   2 1,2-Benzoquinone monoimine <-> 2 H+ + Isophenoxazine  (cytosol)

617. 16alpha-Hydroxysteroid:NADP+ 16-oxidoreductase (R03227)
   NADP + 16alpha-Hydroxysteroid <-> NADPH + H+ + 16-Oxosteroid  (cytosol)

618. ATP:thymidine 5'-phosphotransferase (R01571)
   AMP + thymd <-> adn + dtmp  (cytosol)

619. ijo1366_ECOLI_343_ADNUC
   H2O + adn -> rib-D + Adenine  (cytosol)

620. ijo1366_ECOLI_341_ADNK1
   ATP + adn -> ADP + AMP + H+  (cytosol)

621. Purine nucleoside:orthophosphate ribosyltransferase (R08368)
   Phosphate + Nebularine <-> Ribose 1-phosphate + Purine  (cytosol)

622. ijo1366_ECOLI_1021_FACOAE140
   H2O + tdcoa -> CoA + H+ + ttdca  (cytosol)

623. ijo1366_ECOLI_17_CPGNR2
   2 cpgn + Reduced FMN -> 2 Fe2+ + fmn + 2 H+ + 2 cpgn-un  (cytosol)

624. ijo1366_ECOLI_655_CYSDS
   H2O + L-Cysteine -> Pyruvate + H2S + NH3  (cytosol)

625. ijo1366_ECOLI_160_LPLIPAL2A181
   2-octadec-11-enoyl-sn-glycerol 3-phosphate + H2O -> 2 H+ + Glycerol-3-phosphate + Octadecenoate (n-C18:1)  (cytosol)

626. ijo1366_ECOLI_99_2AGPEAT181
   2-Acyl-sn-glycero-3-phosphoethanolamine (n-C18:1) + ATP + Octadecenoate (n-C18:1) -> PPi + AMP + Phosphatidylethanolamine (dioctadec-11-enoyl, n-C18:1)  (cytosol)

627. ijo1366_ECOLI_535_INSK
   ATP + ins -> ADP + H+ + imp  (cytosol)

628. ijo1366_ECOLI_412_AM4PCP
   H2O + 1,6-anhydrous-N-Acetylmuramyl-tetrapeptide -> D-Alanine + 1,6-anhydrous-N-Acetylmuramyl-tripeptide  (cytosol)

629. ijo1366_ECOLI_411_AM3PA
   H2O + 1,6-anhydrous-N-Acetylmuramyl-tripeptide -> L-alanine-D-glutamate-meso-2,6-diaminoheptanedioate + anhm  (cytosol)

630. 3beta-Hydroxyandrost-5-en-17-one acetaldehyde-lyase (R03403)
   NADPH + O2 + H+ + 17alpha-Hydroxypregnenolone -> H2O + NADP + Acetate + DHA  (cytosol)

631. choline oxidase (R08212)
   H2O + 2 O2 + chol <-> 2 H2O2 + H+ + glyb  (cytosol)

632. ECOLI_201_HACD7i
   NAD + 3hhdcoa -> NADH + H+ + 3ohdcoa  (cytosol)

633. L-Threonine racemase (R01467)
   L-Threonine <-> D-Threonine  (cytosol)

634. rxn12188 (R08548)
   H2O + D-fructose-1-phosphate <-> Phosphate + fru  (cytosol)

635. ijo1366_ECOLI_814_XYLI2
   D-Glucose <-> fru  (cytosol)

636. ijo1366_ECOLI_552_R15BPK
   ATP + r15bp -> ADP + PRPP  (cytosol)

637. ijo1366_ECOLI_711_AADDGT
   DTDP-4-acetamido-4,6-dideoxy-D-galactose + Undecaprenyl-diphospho-N-acetylglucosamine-N-acetylmannosaminuronate -> H+ + dTDP + Undecaprenyl-diphospho N-acetylglucosamine-N-acetylmannosaminuronate-N-acetamido-4,6-dideoxy-D-galactose  (cytosol)

638. ijo1366_ECOLI_268_5DGLCNR
   NADPH + H+ + 5dglcn <-> NADP + glcn  (cytosol)

639. ijo1366_ECOLI_496_GNK
   ATP + glcn -> ADP + H+ + 6pgc  (cytosol)

640. ijo1366_ECOLI_278_EDD
   6pgc -> H2O + 2ddg6p  (cytosol)

641. ijo1366_ECOLI_179_IPPMIa
   3c2hmp <-> H2O + 2ippm  (cytosol)

642. ECOLI_215_HACD6i
   NAD + 3htdcoa -> NADH + H+ + 3otdcoa  (cytosol)

643. ijo1366_ECOLI_403_ADK4
   AMP + ITP <-> ADP + IDP  (cytosol)

644. Indan-1-ol:NAD+ 1-oxidoreductase (R03582)
   NAD + Indan-1-ol <-> NADH + H+ + Indanone  (cytosol)

645. Phosphofructokinase (s7p) (ijo1366_PFK_3)
   ATP + s7p -> ADP + H+ + s17bp  (cytosol)

646. ijo1366_ECOLI_176_LPLIPAL2A141
   2-tetradec-7-enoyl-sn-glycerol 3-phosphate + H2O -> 2 H+ + Glycerol-3-phosphate + Tetradecenoate (n-C14:1)  (cytosol)

647. ijo1366_ECOLI_891_NHFRBO
   NADH + H+ + 2 no -> H2O + NAD + n2o  (cytosol)

648. ijo1366_ECOLI_316_ACGK
   ATP + acglu -> ADP + acg5p  (cytosol)

649. ijo1366_ECOLI_40_NTRIR2x
   3 NADH + 5 H+ + no2 -> 2 H2O + 3 NAD + NH3  (cytosol)

650. ijo1366_ECOLI_603_CDAPPA181
   H2O + CDP-1,2-dioctadec-11-enoylglycerol -> CMP + 2 H+ + 1,2-dioctadec-11-enoyl-sn-glycerol 3-phosphate  (cytosol)

651. ijo1366_ECOLI_933_UDPGD
   H2O + 2 NAD + udpg -> 2 NADH + 3 H+ + udpglcur  (cytosol)

652. ECOLI_747_FECRMR1
   fadh2 + 2 fecrm -> FAD + 2 Fe2+ + 2 H+ + 2 fecrm-un  (cytosol)

653. Aromatic alcohol:NAD+ oxidoreductase (R01488)
   NADP + Phenylcarbinol <-> NADPH + H+ + Benzaldehyde  (cytosol)

654. aromatic aldehyde:NADP+ oxidoreductase (ATP-forming) (R01490)
   NADP + PPi + AMP + Benzaldehyde <-> ATP + NADPH + H+ + Benzoate  (cytosol)

655. aryl-aldehyde:oxygen oxidoreductase (R01489)
   H2O + O2 + Benzaldehyde <-> H2O2 + Benzoate  (cytosol)

656. ECOLI_768_UDCPDPS
   8 ipdp + Farnesyldiphosphate -> 8 PPi + C03543  (cytosol)

657. ECOLI_1031_UDCPDP
   H2O + C03543 -> Phosphate + H+ + Undecaprenylphosphate  (cytosol)

658. ijo1366_ECOLI_809_GGGABAH
   H2O + Gamma-glutamyl-gamma aminobutyric acid -> L-Glutamate + 4abut  (cytosol)

659. ijo1366_ECOLI_511_GMHEPAT
   ATP + H+ + gmhep1p -> PPi + adphep-DD  (cytosol)

660. ijo1366_ECOLI_100_LPLIPAL2E181
   2-Acyl-sn-glycero-3-phosphoethanolamine (n-C18:1) + H2O -> H+ + g3pe + Octadecenoate (n-C18:1)  (cytosol)

661. 4,4-Dimethyl-5alpha-cholest-7-en-3beta-ol,hydrogen-donor:oxygen (R04501)
   NADH + O2 + H+ + 4,4-Dimethyl-5alpha-cholest-7-en-3beta-ol <-> H2O + NAD + 4beta-Hydroxymethyl-4alpha-methyl-5alpha-cholest-7-en-3beta-ol  (cytosol)

662. Cinchonidinone:NADPH oxidoreductase (R08563)
   NADPH + H+ + Cinchonidinone <-> NADP + Cinchonidine  (cytosol)

663. 1,2-dihydrosantonin:NADP+ 1,2-oxidoreductase (R03883)
   NADP + 1,2-Dihydrosantonin <-> NADPH + H+ + alpha-Santonin  (cytosol)

664. ijo1366_ECOLI_923_OMPDC
   H+ + orot5p -> CO2 + ump  (cytosol)

665. ijo1366_ECOLI_710_SHCHD2
   NAD + dscl -> NADH + H+ + scl  (cytosol)

666. ijo1366_ECOLI_402_NTD7
   H2O + AMP -> Phosphate + adn  (cytosol)

667. ijo1366_ECOLI_325_ACODA
   H2O + acorn -> Acetate + orn  (cytosol)

668. ijo1366_ECOLI_922_ORNDC
   H+ + orn -> CO2 + Putrescine  (cytosol)

669. ijo1366_ECOLI_1136_RMI
   rmn <-> rml  (cytosol)

670. ijo1366_ECOLI_558_RMK
   ATP + rml -> ADP + H+ + rml1p  (cytosol)

671. NADPH:4-nitroquinoline-N-oxide oxidoreductase (R04229)
   2 NADPH + 2 H+ + 4-Nitroquinoline 1-oxide <-> H2O + 2 NADP + 4-Hydroxyaminoquinoline N-oxide  (cytosol)

672. ijo1366_ECOLI_1039_NTPP11
   H2O + xtp -> PPi + H+ + xmp  (cytosol)

673. ECOLI_234_KAT3
   CoA + 3oocoa -> Acetyl-CoA + hxcoa  (cytosol)

674. ijo1366_ECOLI_541_NADK
   ATP + NAD -> NADP + ADP + H+  (cytosol)

675. 3-cis-2-trans-enoyl-CoA isomerase (ijo1366_CTECOAI7)
   Hexadecenoyl-CoA (n-C16:1CoA) <-> hdcoa  (cytosol)

676. ijo1366_ECOLI_1084_AMALT1
   Maltose + malttr -> D-Glucose + maltttr  (cytosol)

677. ijo1366_ECOLI_1085_AMALT2
   Maltose + maltttr -> D-Glucose + Maltopentaose  (cytosol)

678. ijo1366_ECOLI_71_DHAD2
   23dhmp -> H2O + 3mop  (cytosol)

679. 4-Carboxy-2-hydroxy-cis,cis-muconate-6-semialdehyde:NADP+ (R04453)
   H2O + NADP + 4-Carboxy-2-hydroxymuconate semialdehyde -> NADPH + H+ + 4-Carboxy-2-hydroxy-cis,cis-muconate  (cytosol)

680. ijo1366_ECOLI_97_LPLIPAL2E180
   2-Acyl-sn-glycero-3-phosphoethanolamine (n-C18:0) + H2O -> H+ + g3pe + ocdca  (cytosol)

681. ijo1366_ECOLI_241_PGK
   ATP + 3pg <-> ADP + 1,3-Bisphospho-D-glycerate  (cytosol)

682. ijo1366_ECOLI_1081_MDH2
   L-Malate + Q -> Oxaloacetate + QH2  (cytosol)

683. ijo1366_ECOLI_970_SSALx
   H2O + NAD + 4-Oxobutanoate -> NADH + Succinate + 2 H+  (cytosol)

684. 3beta-hydroxy-4beta-methyl-5alpha-cholest-7-ene-4alpha- (R05734)
   NADH + O2 + H+ + 3beta-Hydroxy-4beta-methyl-5alpha-cholest-7-ene-4alpha-carbaldehyde <-> H2O + NAD + 3beta-Hydroxy-4beta-methyl-5alpha-cholest-7-ene-4alpha-carboxylate  (cytosol)

685. 3beta-hydroxy-4beta-methyl-5alpha-cholest-7-ene-4alpha- (R07149)
   NADP + 3beta-Hydroxy-4beta-methyl-5alpha-cholest-7-ene-4alpha-carboxylate <-> NADPH + CO2 + H+ + 4alpha-Methyl-5alpha-cholest-7-en-3-one  (cytosol)

686. 3beta-hydroxy-4beta-methyl-5alpha-cholest-7-ene-4alpha- (R04483)
   NAD + 3beta-Hydroxy-4beta-methyl-5alpha-cholest-7-ene-4alpha-carboxylate <-> NADH + CO2 + H+ + 4alpha-Methyl-5alpha-cholest-7-en-3-one  (cytosol)

687. rxn04408 (R06553)
   Naringenin <-> 2 H+ + Genistein  (cytosol)

688. ijo1366_ECOLI_1078_ME1
   NAD + L-Malate -> NADH + CO2 + Pyruvate  (cytosol)

689. Acyl-(acyl carrier protein):phosphate acyltransferase (C18:0) (ijo1366_ACPPAT180)
   Phosphate + H+ + Octadecanoyl-ACP (n-C18:0ACP) -> ACP + Octadecanoyl-phosphate (n-C18:0)  (cytosol)

690. ijo1366_ECOLI_625_ACONTa
   Citrate <-> H2O + acon-C  (cytosol)

691. ijo1366_ECOLI_483_FCLK
   ATP + fcl-L -> ADP + H+ + fc1p  (cytosol)

692. 4-Carboxy-4-hydroxy-2-oxoadipate hydro-lyase (R04781)
   4-Carboxy-4-hydroxy-2-oxoadipate <-> H2O + 4-Carboxy-2-oxo-3-hexenedioate  (cytosol)

693. 4-Carboxy-2-oxo-3-hexenedioate delta2,delta4-2-oxo,delta3-isomerase (R04482)
   4-Carboxy-2-oxo-3-hexenedioate <-> 4-Carboxy-2-hydroxyhexa-2,4-dienedioate  (cytosol)

694. ijo1366_ECOLI_1066_L_LACD3
   lac-L + mql7 -> Pyruvate + Menaquinol  (cytosol)

695. GTP:GTP guanylyltransferase (R00012)
   2 GTP <-> PPi + gp4g  (cytosol)

696. dTDP-D-galactose:NAD+ 6-oxidoreductase (R03826)
   H2O + 2 NAD + dTDP-galactose <-> 2 NADH + 2 H+ + dTDP-D-galacturonate  (cytosol)

697. ijo1366_ECOLI_413_AM4PA
   H2O + 1,6-anhydrous-N-Acetylmuramyl-tetrapeptide -> L-alanine-D-glutamate-meso-2,6-diaminoheptanedioate-D-alanine + anhm  (cytosol)

698. ijo1366_ECOLI_952_LACZ
   H2O + LACT -> D-Glucose + gal  (cytosol)

699. rxn04409 (R06554)
   Liquiritigenin <-> 2 H+ + Daidzein  (cytosol)

700. Oxepin-CoA hydrolase/ 3-oxo-5,6-dehydrosuberyl-CoA semialdehyde dehydrogenase (NADP+) (ijo1366_OXCOAHDH)
   2-oxepin-2(3H)-ylideneacetyl-CoA + 2 H2O + NADP -> 3-oxo-5,6-dehydrosuberyl-CoA + NADPH + 2 H+  (cytosol)

701. 2-trans,6-trans-farnesyl-diphosphate 2-cis-trans-isomerase (R08746)
   Farnesyldiphosphate <-> (2Z,6E)-Farnesyl diphosphate  (cytosol)

702. ijo1366_ECOLI_862_GTPCI
   H2O + GTP -> for + H+ + ahdt  (cytosol)

703. ijo1366_ECOLI_361_DNTPPA
   H2O + ahdt -> PPi + H+ + dhpmp  (cytosol)

704. ijo1366_ECOLI_697_DNMPPA
   H2O + dhpmp -> Phosphate + dhnpt  (cytosol)

705. ijo1366_ECOLI_1164_X5PL3E
   xu5p-L -> L-ribulose-5-phosphate  (cytosol)

706. ijo1366_ECOLI_976_NMNN
   H2O + Nicotinamide ribonucleotide -> H+ + ribose-5-phosphate + Nicotinamide  (cytosol)

707. ijo1366_ECOLI_867_GSPMDA
   H2O + Glutathionylspermidine -> GSH + Spermidine  (cytosol)

708. ijo1366_R00829
   CoA + oxadpcoa -> Acetyl-CoA + Succinyl-CoA  (cytosol)

709. rxn03277 (R04789)
   NADPH + O2 + H+ + 5-Cholestene <-> H2O + NADP + 5,6beta-Epoxy-5beta-cholestane  (cytosol)

710. ijo1366_ECOLI_319_ACM6PH
   H2O + N-acetylmuramate 6-phosphate -> lac-D + acgam6p  (cytosol)

711. ijo1366_ECOLI_1065_LDH_D2
   lac-D + Q -> Pyruvate + QH2  (cytosol)

712. ijo1366_ECOLI_269_GLCRAL
   5dh4dglc -> Pyruvate + 2h3oppan  (cytosol)

713. ECOLI_20_FE3HOXR2
   2 fe3hox + Reduced FMN -> 2 Fe2+ + fmn + 2 H+ + 2 fe3hox-un  (cytosol)

714. (R)-Mevalonate:NAD+ oxidoreductase (R02246)
   NAD + Mevalonic acid <-> NADH + H+ + Mevaldate  (cytosol)

715. ijo1366_ECOLI_629_CMPN
   H2O + CMP -> ribose-5-phosphate + csn  (cytosol)

716. ditrans,dicis-pentaprenyl-diphosphate:isopentenyl-diphosphatepentaprenylcistransferase (R08749)
   ipdp + ditrans,dicis-Pentaprenyl diphosphate <-> PPi + ditrans,tricis-Hexaprenyl diphosphate  (cytosol)

717. ijo1366_ECOLI_470_DGK1
   ATP + dgmp <-> ADP + dGDP  (cytosol)

718. ijo1366_ECOLI_732_FDMO3
   O2 + Ethanesulfonate + Reduced FMN -> H2O + fmn + H+ + Acetaldehyde + Sulfite  (cytosol)

719. ijo1366_ECOLI_41_SULRi
   3 NADPH + 5 H+ + Sulfite -> 3 H2O + 3 NADP + H2S  (cytosol)

720. rxn00625 (R00864)
   S + Sulfite <-> H+ + tsul  (cytosol)

721. ijo1366_ECOLI_587_PDE1
   H2O + camp -> AMP + H+  (cytosol)

722. ijo1366_ECOLI_767_OCTDPS
   5 ipdp + Farnesyldiphosphate -> 5 PPi + octdp  (cytosol)

723. L-Serine hydro-lyase (adding homocysteine) (R01289)
   L-Serine + Homocysteine <-> H2O + Cystathionine  (cytosol)

724. ijo1366_ECOLI_54_AAMYL
   1,4-alpha-D-glucan -> Maltohexaose  (cytosol)

725. ijo1366_ECOLI_948_NTP10
   H2O + ITP -> Phosphate + H+ + IDP  (cytosol)

726. Oxalyl-CoA decarboxylase (ijo1366_OXCDC)
   H+ + oxalcoa -> CO2 + forcoa  (cytosol)

727. ijo1366_ECOLI_447_ATHRDHr
   NADP + athr-L <-> NADPH + H+ + 2aobut  (cytosol)

728. hexadecanal:NAD+ oxidoreductase (CoA-acylating) (R01277)
   NAD + CoA + Hexadecanal <-> NADH + H+ + Palmitoyl-CoA  (cytosol)

729. ijo1366_ECOLI_1004_FACOAE160
   H2O + Palmitoyl-CoA -> CoA + H+ + hdca  (cytosol)

730. ijo1366_ECOLI_90_2AGPEAT160
   2-Acyl-sn-glycero-3-phosphoethanolamine (n-C16:0) + ATP + hdca -> PPi + AMP + Phosphatidylethanolamine (dihexadecanoyl, n-C16:0)  (cytosol)

731. ijo1366_ECOLI_111_2AGPGAT160
   2-Acyl-sn-glycero-3-phosphoglycerol (n-C16:0) + ATP + hdca -> PPi + AMP + Phosphatidylglycerol (dihexadecanoyl, n-C16:0)  (cytosol)

732. ijo1366_ECOLI_656_SHSL1
   L-Cysteine + O-Succinyl-L-homoserine -> Succinate + H+ + (2R)-2-azaniumyl-4-{[(2R)-2-azaniumyl-2-carboxylatoethyl]sulfanyl}butanoate  (cytosol)

733. (R)-2-Hydroxyacid:NADP+ oxidoreductase (R05694)
   NADP + (S)-3-Sulfolactate <-> NADPH + H+ + 3-Sulfopyruvate  (cytosol)

734. ijo1366_ECOLI_34_URIC
   2 H2O + O2 + urate -> CO2 + H2O2 + alltn  (cytosol)

735. rxn02863 (R04092)
   FAD + 3-Dehydrosphinganine <-> fadh2 + 3-Ketosphingosine  (cytosol)

736. ijo1366_ECOLI_748_FEENTERR1
   fadh2 + 2 feenter -> FAD + 2 Fe2+ + 2 H+ + 2 Enterochelin  (cytosol)

737. ijo1366_ECOLI_978_PYAM5PO
   H2O + O2 + pyam5p -> Pyridoxal phosphate + H2O2 + NH3  (cytosol)

738. rxn07391 (R07560)
   beta-Carotene <-> 8 H+ + Isorenieratene  (cytosol)

739. ECOLI_26_FEOXAMR2
   2 Generic ferrioxamine-Fe-III + Reduced FMN -> 2 Fe2+ + fmn + 2 H+ + 2 feoxam-un  (cytosol)

740. ijo1366_ECOLI_313_ACGAMK
   ATP + N-Acetyl-D-glucosamine -> ADP + H+ + acgam6p  (cytosol)

741. N-(Aminomethyl)urea aminohydrolase (R05172)
   H2O + N-(Aminomethyl)urea <-> NH3 + N-(Hydroxymethyl)urea  (cytosol)

742. ijo1366_ECOLI_985_PAPA120
   H2O + 1,2-didodecanoyl-sn-glycerol 3-phosphate -> 1,2-Diacyl-sn-glycerol (didodecanoyl, n-C12:0) + Phosphate  (cytosol)

743. thiomorpholine-3-carboxylate:NADP+ 5,6-oxidoreductase (R04340)
   NADP + Thiomorpholine 3-carboxylate <-> NADPH + H+ + 3,4-Dehydrothiomorpholine-3-carboxylate  (cytosol)

744. ijo1366_ECOLI_680_ACOAD5f
   FAD + ddcacoa <-> fadh2 + dd2coa  (cytosol)

745. ijo1366_ECOLI_1116_OXAMTC
   Phosphate + oxur -> cbp + oxam  (cytosol)

746. Malonic semialdehyde reductase (ijo1366_MSAR)
   NADPH + H+ + 3-Oxopropanoate -> NADP + 3hpp  (cytosol)

747. ijo1366_ECOLI_935_FACOAE161
   H2O + Hexadecenoyl-CoA (n-C16:1CoA) -> CoA + H+ + Hexadecenoate (n-C16:1)  (cytosol)

748. Cholest-5-ene-3beta,7alpha-diol:NAD+ 3-oxidoreductase (R04264)
   NADP + 7alpha-Hydroxycholesterol <-> NADPH + H+ + 7alpha-Hydroxycholest-4-en-3-one  (cytosol)

749. ECOLI_1007_PPA2
   H2O + C03279 -> Phosphate + PPi + H+  (cytosol)

750. Acylphosphatase (C18:1) (ijo1366_APH181)
   H2O + Octadecanoyl-phosphate (n-C18:1) -> Phosphate + 2 H+ + Octadecenoate (n-C18:1)  (cytosol)

751. ijo1366_ECOLI_3_PPBNGS
   2 5aop -> 2 H2O + H+ + ppbng  (cytosol)

752. ijo1366_ijo1366_ECOLI_524_ATPM
   H2O + ATP -> ADP + Phosphate + H+  (cytosol)

753. ijo1366_ECOLI_742_PROD2
   FAD + L-Proline -> H+ + fadh2 + 1pyr5c  (cytosol)

754. ijo1366_ECOLI_60_P5CR
   NADPH + 2 H+ + 1pyr5c -> NADP + L-Proline  (cytosol)

755. ijo1366_ECOLI_801_RNDR2
   gdp + trdrd -> H2O + trdox + dGDP  (cytosol)

756. ijo1366_ECOLI_919_TRDR
   NADPH + H+ + trdox -> NADP + trdrd  (cytosol)

757. ijo1366_ECOLI_350_RNDR1
   ADP + trdrd -> H2O + dadp + trdox  (cytosol)